Cardiolipin Biosynthesis CL(i-12:0/i-13:0/22:0/24:0) (SMP0382097)

Organism: Homo sapiens
Category: Metabolite Pathway / Metabolic

Summary
Cardiolipin (CL) is an important component of the inner mitochondrial membrane where it constitutes about 20% of the total lipid composition. It is essential for the optimal function of numerous enzymes that are involved in mitochondrial energy metabolism (Wikipedia). Cardiolipin biosynthesis occurs mainly in the mitochondria, but there also exists an alternative synthesis route for CDP-diacylglycerol that takes place in the endoplasmic reticulum. This second route may supplement this pathway. All membrane-localized enzymes are coloured dark green in the image. First, dihydroxyacetone phosphate (or glycerone phosphate) from glycolysis is used by the cytosolic enzyme glycerol-3-phosphate dehydrogenase [NAD(+)] to synthesize sn-glycerol 3-phosphate. Second, the mitochondrial outer membrane enzyme glycerol-3-phosphate acyltransferase esterifies an acyl-group to the sn-1 position of sn-glycerol 3-phosphate to form 1-acyl-sn-glycerol 3-phosphate (lysophosphatidic acid or LPA). Third, the enzyme 1-acyl-sn-glycerol-3-phosphate acyltransferase converts LPA into phosphatidic acid (PA or 1,2-diacyl-sn-glycerol 3-phosphate) by esterifying an acyl-group to the sn-2 position of the glycerol backbone. PA is then transferred to the inner mitochondrial membrane to continue cardiolipin synthesis. Fourth, magnesium-dependent phosphatidate cytidylyltransferase catalyzes the conversion of PA into CDP-diacylglycerol. Fifth, CDP-diacylglycerol--glycerol-3-phosphate 3-phosphatidyltransferase synthesizes phosphatidylglycerophosphate (PGP). Sixth, phosphatidylglycerophosphatase and protein-tyrosine phosphatase dephosphorylates PGP to form phosphatidylglycerol (PG). Last, cardiolipin synthase catalyzes the synthesis of cardiolipin by transferring a phosphatidyl group from a second CDP-diacylglycerol to PG. It requires a divalent metal cation cofactor.

Proteins
Glycerol-3-phosphate dehydrogenase [NAD(+)], cytoplasmic (GPD1, P21695); 1-Acyl-sn-glycerol-3-phosphate acyltransferase epsilon (AGPAT5, Q9NUQ2); Phosphatidate cytidylyltransferase 2 (CDS2, O95674); CDP-diacylglycerol--glycerol-3-phosphate 3-phosphatidyltransferase, mitochondrial (PGS1, Q32NB8); Phosphatidylglycerophosphatase and protein-tyrosine phosphatase 1 (PTPMT1, Q8WUK0); Cardiolipin synthase (CRLS1, Q9UJA2); Glycerol-3-phosphate acyltransferase

Genes in the diagram
GPAM

Metabolites
CDP-DG(22:0/24:0); CDP-DG(i-12:0/i-13:0); Coenzyme A; Cytidine monophosphate; Cytidine triphosphate; Dihydroxyacetone phosphate; Glycerol 3-phosphate; Hydrogen Ion; Isododecanoyl-CoA; Isotridecanoyl-CoA; LysoPA(i-12:0/0:0); NAD; NADH; PA(i-12:0/i-13:0); PG(16:0/16:0); PGP(i-12:0/i-13:0); Phosphate; Pyrophosphate; Water

Reactions among these elements
1. Dihydroxyacetone phosphate + NADH => Glycerol 3-phosphate + NAD; catalysed by Glycerol-3-phosphate dehydrogenase [NAD(+)], cytoplasmic (GPD1)
2. Isododecanoyl-CoA + Glycerol 3-phosphate => Coenzyme A + LysoPA(i-12:0/0:0); catalysed by Glycerol-3-phosphate acyltransferase (GPAM)
3. LysoPA(i-12:0/0:0) + Isotridecanoyl-CoA => PA(i-12:0/i-13:0) + Coenzyme A; catalysed by 1-Acyl-sn-glycerol-3-phosphate acyltransferase epsilon (AGPAT5)
4. Cytidine triphosphate + PA(i-12:0/i-13:0) => Pyrophosphate + CDP-DG(i-12:0/i-13:0); catalysed by Phosphatidate cytidylyltransferase 2 (CDS2)
5. CDP-DG(i-12:0/i-13:0) + Glycerol 3-phosphate => PGP(i-12:0/i-13:0) + Cytidine monophosphate; catalysed by CDP-diacylglycerol--glycerol-3-phosphate 3-phosphatidyltransferase, mitochondrial (PGS1)

References
PMID 16678169, PMID 21173190, PMID 22409430, PMID 16460752, PMID 24549054, PMID 7772607, PMID 14702039, PMID 17974005